One subsystem of AGORA2 Escherichia coli O157 H7 str EC4042, a genome-scale metabolic model of Escherichia coli O157 H7 str EC4042, version 2.01: 126 reactions and 9 genes.

1. 2-methylpropionyl-ACPmalonyl-[acyl-carrier-protein] C-acyltransferase (decarboxylating), EC 2.3.1.41
   2-methylpropionyl-ACP,isobutyryl-ACP + proton + Malonyl-[acyl-carrier protein] -> 4-methyl-3-oxo-pentanoyl-ACP + acyl carrier protein + Carbon dioxide  (cytosol)
   Genes: (ECH74042_RS03805 or ECH74042_RS04515) and unknown gene
   MetaNetX MNXR47568

2. 4-methyl-3-oxo-pentanoyl-ACPNADP+ oxidoreductase, EC 1.1.1.100
   4-methyl-3-oxo-pentanoyl-ACP + proton + Nicotinamide adenine dinucleotide phosphate - reduced <-> 4-methyl-3-hydroxy-pentanoyl-ACP + Nicotinamide adenine dinucleotide phosphate  (cytosol)
   Genes: ECH74042_RS04535 or ECH74042_RS03815
   MetaNetX MNXR27684

3. 3-methylbutanoyl-ACPmalonyl-[acyl-carrier-protein] C-acyltransferase (decarboxylating), EC 2.3.1.41
   3-methylbutanoyl-ACP,isovaleryl-ACP + proton + Malonyl-[acyl-carrier protein] -> 5-methyl-3-oxo-hexanoyl-ACP + acyl carrier protein + Carbon dioxide  (cytosol)
   Genes: (ECH74042_RS03805 or ECH74042_RS04515) and unknown gene
   MetaNetX MNXR47561

4. 5-methyl-3-oxo-hexanoyl-ACPNADP+ oxidoreductase, EC 1.1.1.100
   5-methyl-3-oxo-hexanoyl-ACP + proton + Nicotinamide adenine dinucleotide phosphate - reduced <-> 5-methyl-3-hydroxy-hexanoyl-ACP + Nicotinamide adenine dinucleotide phosphate  (cytosol)
   Genes: ECH74042_RS04535 or ECH74042_RS03815
   MetaNetX MNXR27659

5. 5-methyl-3-hydroxy-hexanoyl-ACP hydro-lyase, EC 4.2.1.59
   5-methyl-3-hydroxy-hexanoyl-ACP -> 5-methyl-trans-hex-2-enoyl-ACP + Water  (cytosol)
   MetaNetX MNXR27660

6. 5-methyl-trans-hex-2-enoyl-ACPNAD+ oxidoreductase (A-specific), EC 1.3.1.9
   5-methyl-trans-hex-2-enoyl-ACP + proton + Nicotinamide adenine dinucleotide - reduced -> 5-methyl-hexanoyl-ACP + Nicotinamide adenine dinucleotide  (cytosol)
   Genes: ECH74042_RS24000
   MetaNetX MNXR27713

7. 5-methyl-hexanoyl-ACPmalonyl-[acyl-carrier-protein] C-acyltransferase (decarboxylating), EC 2.3.1.41
   5-methyl-hexanoyl-ACP + proton + Malonyl-[acyl-carrier protein] -> 7-methyl-3-oxo-octanoyl-ACP + acyl carrier protein + Carbon dioxide  (cytosol)
   Genes: unknown gene and (ECH74042_RS03805 or ECH74042_RS04515)
   MetaNetX MNXR47562

8. 7-methyl-3-oxo-octanoyl-ACPNADP+ oxidoreductase, EC 1.1.1.100
   7-methyl-3-oxo-octanoyl-ACP + proton + Nicotinamide adenine dinucleotide phosphate - reduced <-> 7-methyl-3-hydroxy-octanoyl-ACP + Nicotinamide adenine dinucleotide phosphate  (cytosol)
   Genes: ECH74042_RS03815 or ECH74042_RS04535
   MetaNetX MNXR27663

9. 7-methyl-3-hydroxy-octanoyl-ACP hydro-lyase, EC 4.2.1.59
   7-methyl-3-hydroxy-octanoyl-ACP -> 7-methyl-trans-oct-2-enoyl-ACP + Water  (cytosol)
   MetaNetX MNXR27664

10. 7-methyl-trans-oct-2-enoyl-ACPNAD+ oxidoreductase (A-specific), EC 1.3.1.9
   7-methyl-trans-oct-2-enoyl-ACP + proton + Nicotinamide adenine dinucleotide - reduced -> 7-methyl-octanoyl-ACP + Nicotinamide adenine dinucleotide  (cytosol)
   Genes: ECH74042_RS24000
   MetaNetX MNXR27714

11. 7-methyl-octanoyl-ACPmalonyl-[acyl-carrier-protein] C-acyltransferase (decarboxylating), EC 2.3.1.41
   7-methyl-octanoyl-ACP + proton + Malonyl-[acyl-carrier protein] -> 9-methyl-3-oxo-decanoyl-ACP + acyl carrier protein + Carbon dioxide  (cytosol)
   Genes: unknown gene and (ECH74042_RS03805 or ECH74042_RS04515)
   MetaNetX MNXR47563

12. 9-methyl-3-oxo-decanoyl-ACPNADP+ oxidoreductase, EC 1.1.1.100
   9-methyl-3-oxo-decanoyl-ACP + proton + Nicotinamide adenine dinucleotide phosphate - reduced <-> 9-methyl-3-hydroxy-decanoyl-ACP + Nicotinamide adenine dinucleotide phosphate  (cytosol)
   Genes: ECH74042_RS04535 or ECH74042_RS03815
   MetaNetX MNXR27667

13. 9-methyl-3-hydroxy-decanoyl-ACP hydro-lyase, EC 4.2.1.59
   9-methyl-3-hydroxy-decanoyl-ACP -> 9-methyl-trans-dec-2-enoyl-ACP + Water  (cytosol)
   MetaNetX MNXR27668

14. 9-methyl-trans-dec-2-enoyl-ACPNAD+ oxidoreductase (A-specific), EC 1.3.1.9
   9-methyl-trans-dec-2-enoyl-ACP + proton + Nicotinamide adenine dinucleotide - reduced -> 9-methyl-decanoyl-ACP + Nicotinamide adenine dinucleotide  (cytosol)
   Genes: ECH74042_RS24000
   MetaNetX MNXR27715

15. 9-methyl-decanoyl-ACPmalonyl-[acyl-carrier-protein] C-acyltransferase (decarboxylating), EC 2.3.1.41
   9-methyl-decanoyl-ACP + proton + Malonyl-[acyl-carrier protein] -> 11-methyl-3-oxo-dodecanoyl-ACP + acyl carrier protein + Carbon dioxide  (cytosol)
   Genes: (ECH74042_RS03805 or ECH74042_RS04515) and unknown gene
   MetaNetX MNXR47564

16. 11-methyl-3-oxo-dodecanoyl-ACPNADP+ oxidoreductase, EC 1.1.1.100
   11-methyl-3-oxo-dodecanoyl-ACP + proton + Nicotinamide adenine dinucleotide phosphate - reduced <-> 11-methyl-3-hydroxy-dodecanoyl-ACP + Nicotinamide adenine dinucleotide phosphate  (cytosol)
   Genes: ECH74042_RS04535 or ECH74042_RS03815
   MetaNetX MNXR27671

17. 11-methyl-3-hydroxy-dodecanoyl-ACP hydro-lyase, EC 4.2.1.59
   11-methyl-3-hydroxy-dodecanoyl-ACP -> 11-methyl-trans-dodec-2-enoyl-ACP + Water  (cytosol)
   MetaNetX MNXR27672

18. 11-methyl-trans-dodec-2-enoyl-ACPNAD+ oxidoreductase (A-specific), EC 1.3.1.9
   11-methyl-trans-dodec-2-enoyl-ACP + proton + Nicotinamide adenine dinucleotide - reduced -> 11-methyl-dodecanoyl-ACP + Nicotinamide adenine dinucleotide  (cytosol)
   Genes: ECH74042_RS24000
   MetaNetX MNXR27716

19. 11-methyl-dodecanoyl-ACPmalonyl-[acyl-carrier-protein] C-acyltransferase (decarboxylating), EC 2.3.1.41
   11-methyl-dodecanoyl-ACP + proton + Malonyl-[acyl-carrier protein] -> 13-methyl-3-oxo-tetra-decanoyl-ACP + acyl carrier protein + Carbon dioxide  (cytosol)
   Genes: unknown gene and (ECH74042_RS04515 or ECH74042_RS03805)
   MetaNetX MNXR47565

20. 13-methyl-3-oxo-tetra-decanoyl-ACPNADP+ oxidoreductase, EC 1.1.1.100
   13-methyl-3-oxo-tetra-decanoyl-ACP + proton + Nicotinamide adenine dinucleotide phosphate - reduced <-> 13-methyl-3-hydroxy-tetra-decanoyl-ACP + Nicotinamide adenine dinucleotide phosphate  (cytosol)
   Genes: ECH74042_RS04535 or ECH74042_RS03815
   MetaNetX MNXR27675

21. 13-methyl-3-hydroxy-tetra-decanoyl-ACP hydro-lyase, EC 4.2.1.59
   13-methyl-3-hydroxy-tetra-decanoyl-ACP -> 13-methyl-trans-tetra-dec-2-enoyl-ACP + Water  (cytosol)
   MetaNetX MNXR27676

22. 13-methyl-trans-tetra-dec-2-enoyl-ACPNAD+ oxidoreductase (A-specific), EC 1.3.1.9
   13-methyl-trans-tetra-dec-2-enoyl-ACP + proton + Nicotinamide adenine dinucleotide - reduced -> 13-methyl-tetra-decanoyl-ACP + Nicotinamide adenine dinucleotide  (cytosol)
   Genes: ECH74042_RS24000
   MetaNetX MNXR27717

23. 13-methyl-tetra-decanoyl-ACPmalonyl-[acyl-carrier-protein] C-acyltransferase (decarboxylating), EC 2.3.1.41
   13-methyl-tetra-decanoyl-ACP + proton + Malonyl-[acyl-carrier protein] -> 15-methyl-3-oxo-hexa-decanoyl-ACP + acyl carrier protein + Carbon dioxide  (cytosol)
   Genes: unknown gene and (ECH74042_RS03805 or ECH74042_RS04515)
   MetaNetX MNXR47566

24. 15-methyl-3-oxo-hexa-decanoyl-ACPNADP+ oxidoreductase, EC 1.1.1.100
   15-methyl-3-oxo-hexa-decanoyl-ACP + proton + Nicotinamide adenine dinucleotide phosphate - reduced <-> 15-methyl-3-hydroxy-hexa-decanoyl-ACP + Nicotinamide adenine dinucleotide phosphate  (cytosol)
   Genes: ECH74042_RS04535 or ECH74042_RS03815
   MetaNetX MNXR27679

25. 15-methyl-3-hydroxy-hexa-decanoyl-ACP hydro-lyase, EC 4.2.1.59
   15-methyl-3-hydroxy-hexa-decanoyl-ACP -> 15-methyl-trans-hexa-dec-2-enoyl-ACP + Water  (cytosol)
   MetaNetX MNXR27680

26. 15-methyl-trans-hexa-dec-2-enoyl-ACPNAD+ oxidoreductase (A-specific), EC 1.3.1.9
   15-methyl-trans-hexa-dec-2-enoyl-ACP + proton + Nicotinamide adenine dinucleotide - reduced -> 15-methyl-hexa-decanoyl-ACP + Nicotinamide adenine dinucleotide  (cytosol)
   Genes: ECH74042_RS24000
   MetaNetX MNXR27718

27. 4-methyl-3-oxo-hexanoyl-ACPmalonyl-[acyl-carrier-protein] C-acyltransferase (decarboxylating), EC 2.3.1.41
   2-methylbutanoyl-ACP,2-methylbutyryl-ACP + proton + Malonyl-[acyl-carrier protein] -> 4-methyl-3-oxo-hexanoyl-ACP + acyl carrier protein + Carbon dioxide  (cytosol)
   Genes: (ECH74042_RS04515 or ECH74042_RS03805) and unknown gene
   MetaNetX MNXR47554

28. 4-methyl-3-oxo-hexanoyl-ACPNADP+ oxidoreductase, EC 1.1.1.100
   4-methyl-3-oxo-hexanoyl-ACP + proton + Nicotinamide adenine dinucleotide phosphate - reduced <-> 4-methyl-3-hydroxy-hexanoyl-ACP + Nicotinamide adenine dinucleotide phosphate  (cytosol)
   Genes: ECH74042_RS03815 or ECH74042_RS04535
   MetaNetX MNXR27634

29. 4-methyl-3-hydroxy-hexanoyl-ACP hydro-lyase, EC 4.2.1.59
   4-methyl-3-hydroxy-hexanoyl-ACP -> 4-methyl-trans-hex-2-enoyl-ACP + Water  (cytosol)
   MetaNetX MNXR27635

30. 4-methyl-trans-hex-2-enoyl-ACPNAD+ oxidoreductase (A-specific), EC 1.3.1.9
   4-methyl-trans-hex-2-enoyl-ACP + proton + Nicotinamide adenine dinucleotide - reduced -> 4-methyl-hexanoyl-ACP + Nicotinamide adenine dinucleotide  (cytosol)
   Genes: ECH74042_RS24000
   MetaNetX MNXR27707

31. 4-methyl-hexanoyl-ACPmalonyl-[acyl-carrier-protein] C-acyltransferase (decarboxylating), EC 2.3.1.41
   4-methyl-hexanoyl-ACP + proton + Malonyl-[acyl-carrier protein] -> 6-methyl-3-oxo-octanoyl-ACP + acyl carrier protein + Carbon dioxide  (cytosol)
   Genes: (ECH74042_RS04515 or ECH74042_RS03805) and unknown gene
   MetaNetX MNXR47555

32. 6-methyl-3-oxo-octanoyl-ACPNADP+ oxidoreductase, EC 1.1.1.100
   6-methyl-3-oxo-octanoyl-ACP + proton + Nicotinamide adenine dinucleotide phosphate - reduced <-> 6-methyl-3-hydroxy-octanoyl-ACP + Nicotinamide adenine dinucleotide phosphate  (cytosol)
   Genes: ECH74042_RS04535 or ECH74042_RS03815
   MetaNetX MNXR27638

33. 6-methyl-3-hydroxy-octanoyl-ACP hydro-lyase, EC 4.2.1.59
   6-methyl-3-hydroxy-octanoyl-ACP -> 6-methyl-trans-oct-2-enoyl-ACP + Water  (cytosol)
   MetaNetX MNXR27639

34. 6-methyl-trans-oct-2-enoyl-ACPNAD+ oxidoreductase (A-specific), EC 1.3.1.9
   6-methyl-trans-oct-2-enoyl-ACP + proton + Nicotinamide adenine dinucleotide - reduced -> 6-methyl-octanoyl-ACP + Nicotinamide adenine dinucleotide  (cytosol)
   Genes: ECH74042_RS24000
   MetaNetX MNXR27708

35. 6-methyl-octanoyl-ACPmalonyl-[acyl-carrier-protein] C-acyltransferase (decarboxylating), EC 2.3.1.41
   6-methyl-octanoyl-ACP + proton + Malonyl-[acyl-carrier protein] -> 8-methyl-3-oxo-decanoyl-ACP + acyl carrier protein + Carbon dioxide  (cytosol)
   Genes: (ECH74042_RS03805 or ECH74042_RS04515) and unknown gene
   MetaNetX MNXR47556

36. 8-methyl-3-oxo-decanoyl-ACPNADP+ oxidoreductase, EC 1.1.1.100
   8-methyl-3-oxo-decanoyl-ACP + proton + Nicotinamide adenine dinucleotide phosphate - reduced <-> 8-methyl-3-hydroxy-decanoyl-ACP + Nicotinamide adenine dinucleotide phosphate  (cytosol)
   Genes: ECH74042_RS03815 or ECH74042_RS04535
   MetaNetX MNXR27642

37. 8-methyl-3-hydroxy-decanoyl-ACP hydro-lyase, EC 4.2.1.59
   8-methyl-3-hydroxy-decanoyl-ACP -> 8-methyl-trans-dec-2-enoyl-ACP + Water  (cytosol)
   MetaNetX MNXR27643

38. 8-methyl-trans-dec-2-enoyl-ACPNAD+ oxidoreductase (A-specific), EC 1.3.1.9
   8-methyl-trans-dec-2-enoyl-ACP + proton + Nicotinamide adenine dinucleotide - reduced -> 8-methyl-decanoyl-ACP + Nicotinamide adenine dinucleotide  (cytosol)
   Genes: ECH74042_RS24000
   MetaNetX MNXR27709

39. 8-methyl-decanoyl-ACPmalonyl-[acyl-carrier-protein] C-acyltransferase (decarboxylating), EC 2.3.1.41
   8-methyl-decanoyl-ACP + proton + Malonyl-[acyl-carrier protein] -> 10-methyl-3-oxo-dodecanoyl-ACP + acyl carrier protein + Carbon dioxide  (cytosol)
   Genes: unknown gene and (ECH74042_RS03805 or ECH74042_RS04515)
   MetaNetX MNXR47557

40. 10-methyl-3-oxo-dodecanoyl-ACPNADP+ oxidoreductase, EC 1.1.1.100
   10-methyl-3-oxo-dodecanoyl-ACP + proton + Nicotinamide adenine dinucleotide phosphate - reduced <-> 10-methyl-3-hydroxy-dodecanoyl-ACP + Nicotinamide adenine dinucleotide phosphate  (cytosol)
   Genes: ECH74042_RS04535 or ECH74042_RS03815
   MetaNetX MNXR27646

41. 10-methyl-3-hydroxy-dodecanoyl-ACP hydro-lyase, EC 4.2.1.59
   10-methyl-3-hydroxy-dodecanoyl-ACP -> 10-methyl-trans-dodec-2-enoyl-ACP + Water  (cytosol)
   MetaNetX MNXR27647

42. 10-methyl-trans-dodec-2-enoyl-ACPNAD+ oxidoreductase (A-specific), EC 1.3.1.9
   10-methyl-trans-dodec-2-enoyl-ACP + proton + Nicotinamide adenine dinucleotide - reduced -> 10-methyl-dodecanoyl-ACP + Nicotinamide adenine dinucleotide  (cytosol)
   Genes: ECH74042_RS24000
   MetaNetX MNXR27710

43. 10-methyl-dodecanoyl-ACPmalonyl-[acyl-carrier-protein] C-acyltransferase (decarboxylating), EC 2.3.1.41
   10-methyl-dodecanoyl-ACP + proton + Malonyl-[acyl-carrier protein] -> 12-methyl-3-oxo-tetra-decanoyl-ACP + acyl carrier protein + Carbon dioxide  (cytosol)
   Genes: (ECH74042_RS03805 or ECH74042_RS04515) and unknown gene
   MetaNetX MNXR47558

44. 12-methyl-3-oxo-tetra-decanoyl-ACPNADP+ oxidoreductase, EC 1.1.1.100
   12-methyl-3-oxo-tetra-decanoyl-ACP + proton + Nicotinamide adenine dinucleotide phosphate - reduced <-> 12-methyl-3-hydroxy-tetra-decanoyl-ACP + Nicotinamide adenine dinucleotide phosphate  (cytosol)
   Genes: ECH74042_RS04535 or ECH74042_RS03815
   MetaNetX MNXR27650

45. 12-methyl-3-hydroxy-tetra-decanoyl-ACP hydro-lyase, EC 4.2.1.59
   12-methyl-3-hydroxy-tetra-decanoyl-ACP -> 12-methyl-trans-tetra-dec-2-enoyl-ACP + Water  (cytosol)
   MetaNetX MNXR27651

46. 12-methyl-trans-tetra-dec-2-enoyl-ACPNAD+ oxidoreductase (A-specific), EC 1.3.1.9
   12-methyl-trans-tetra-dec-2-enoyl-ACP + proton + Nicotinamide adenine dinucleotide - reduced -> 12-methyl-tetra-decanoyl-ACP + Nicotinamide adenine dinucleotide  (cytosol)
   Genes: ECH74042_RS24000
   MetaNetX MNXR27711

47. 12-methyl-tetra-decanoyl-ACPmalonyl-[acyl-carrier-protein] C-acyltransferase (decarboxylating), EC 2.3.1.41
   12-methyl-tetra-decanoyl-ACP + proton + Malonyl-[acyl-carrier protein] -> 14-methyl-3-oxo-hexa-decanoyl-ACP + acyl carrier protein + Carbon dioxide  (cytosol)
   Genes: unknown gene and (ECH74042_RS03805 or ECH74042_RS04515)
   MetaNetX MNXR47559

48. 14-methyl-3-oxo-hexa-decanoyl-ACPNADP+ oxidoreductase, EC 1.1.1.100
   14-methyl-3-oxo-hexa-decanoyl-ACP + proton + Nicotinamide adenine dinucleotide phosphate - reduced <-> 14-methyl-3-hydroxy-hexa-decanoyl-ACP + Nicotinamide adenine dinucleotide phosphate  (cytosol)
   Genes: ECH74042_RS04535 or ECH74042_RS03815
   MetaNetX MNXR27654

49. 14-methyl-3-hydroxy-hexa-decanoyl-ACP hydro-lyase, EC 4.2.1.59
   14-methyl-3-hydroxy-hexa-decanoyl-ACP -> 14-methyl-trans-hexa-dec-2-enoyl-ACP + Water  (cytosol)
   MetaNetX MNXR27655

50. 14-methyl-trans-hexa-dec-2-enoyl-ACPNAD+ oxidoreductase (A-specific), EC 1.3.1.9
   14-methyl-trans-hexa-dec-2-enoyl-ACP + proton + Nicotinamide adenine dinucleotide - reduced -> 14-methyl-hexa-decanoyl-ACP + Nicotinamide adenine dinucleotide  (cytosol)
   Genes: ECH74042_RS24000
   MetaNetX MNXR27712

51. 10-methyl-trans-undec-2-enoyl-ACPNAD+ oxidoreductase (A-specific), EC 1.3.1.9
   10-methyl-trans-undec-2-enoyl-ACP + proton + Nicotinamide adenine dinucleotide - reduced -> 10-methyl-undecanoyl-ACP + Nicotinamide adenine dinucleotide  (cytosol)
   Genes: ECH74042_RS24000
   MetaNetX MNXR27722

52. 10-methyl-undecanoyl-ACPmalonyl-[acyl-carrier-protein] C-acyltransferase (decarboxylating), EC 2.3.1.41
   10-methyl-undecanoyl-ACP + proton + Malonyl-[acyl-carrier protein] -> 12-methyl-3-oxo-tridecanoyl-ACP + acyl carrier protein + Carbon dioxide  (cytosol)
   Genes: (ECH74042_RS03805 or ECH74042_RS04515) and unknown gene
   MetaNetX MNXR47572

53. 12-methyl-3-oxo-tridecanoyl-ACPNADP+ oxidoreductase, EC 1.1.1.100
   12-methyl-3-oxo-tridecanoyl-ACP + proton + Nicotinamide adenine dinucleotide phosphate - reduced <-> 12-methyl-3-hydroxy-tridecanoyl-ACP + Nicotinamide adenine dinucleotide phosphate  (cytosol)
   Genes: ECH74042_RS04535 or ECH74042_RS03815
   MetaNetX MNXR27700

54. 12-methyl-trans-tridec-2-enoyl-ACPNAD+ oxidoreductase (A-specific), EC 1.3.1.9
   12-methyl-trans-tridec-2-enoyl-ACP + proton + Nicotinamide adenine dinucleotide - reduced -> 12-methyl-tridecanoyl-ACP + Nicotinamide adenine dinucleotide  (cytosol)
   Genes: ECH74042_RS24000
   MetaNetX MNXR27723

55. 12-methyl-tridecanoyl-ACPmalonyl-[acyl-carrier-protein] C-acyltransferase (decarboxylating), EC 2.3.1.41
   12-methyl-tridecanoyl-ACP + proton + Malonyl-[acyl-carrier protein] -> 14-methyl-3-oxo-pentadecanoyl-ACP + acyl carrier protein + Carbon dioxide  (cytosol)
   Genes: (ECH74042_RS03805 or ECH74042_RS04515) and unknown gene
   MetaNetX MNXR47573

56. 14-methyl-3-oxo-pentadecanoyl-ACPNADP+ oxidoreductase, EC 1.1.1.100
   14-methyl-3-oxo-pentadecanoyl-ACP + proton + Nicotinamide adenine dinucleotide phosphate - reduced <-> 14-methyl-3-hydroxy-pentadecanoyl-ACP + Nicotinamide adenine dinucleotide phosphate  (cytosol)
   Genes: ECH74042_RS03815 or ECH74042_RS04535
   MetaNetX MNXR27704

57. 14-methyl-trans-pentadec-2-enoyl-ACPNAD+ oxidoreductase (A-specific), EC 1.3.1.9
   14-methyl-trans-pentadec-2-enoyl-ACP + proton + Nicotinamide adenine dinucleotide - reduced -> 14-methyl-pentadecanoyl-ACP + Nicotinamide adenine dinucleotide  (cytosol)
   Genes: ECH74042_RS24000
   MetaNetX MNXR27724

58. 4-methyl-trans-pent-2-enoyl-ACPNAD+ oxidoreductase (A-specific), EC 1.3.1.9
   4-methyl-trans-pent-2-enoyl-ACP + proton + Nicotinamide adenine dinucleotide - reduced -> 4-methyl-pentanoyl-ACP + Nicotinamide adenine dinucleotide  (cytosol)
   Genes: ECH74042_RS24000
   MetaNetX MNXR27719

59. 4-methyl-pentanoyl-ACPmalonyl-[acyl-carrier-protein] C-acyltransferase (decarboxylating), EC 2.3.1.41
   4-methyl-pentanoyl-ACP + proton + Malonyl-[acyl-carrier protein] -> 6-methyl-3-oxo-heptanoyl-ACP + acyl carrier protein + Carbon dioxide  (cytosol)
   Genes: (ECH74042_RS04515 or ECH74042_RS03805) and unknown gene
   MetaNetX MNXR47569

60. 6-methyl-3-oxo-heptanoyl-ACPNADP+ oxidoreductase, EC 1.1.1.100
   6-methyl-3-oxo-heptanoyl-ACP + proton + Nicotinamide adenine dinucleotide phosphate - reduced <-> 6-methyl-3-hydroxy-heptanoyl-ACP + Nicotinamide adenine dinucleotide phosphate  (cytosol)
   Genes: ECH74042_RS04535 or ECH74042_RS03815
   MetaNetX MNXR27688

61. 6-methyl-trans-hept-2-enoyl-ACPNAD+ oxidoreductase (A-specific), EC 1.3.1.9
   6-methyl-trans-hept-2-enoyl-ACP + proton + Nicotinamide adenine dinucleotide - reduced -> 6-methyl-heptanoyl-ACP + Nicotinamide adenine dinucleotide  (cytosol)
   Genes: ECH74042_RS24000
   MetaNetX MNXR27720

62. 6-methyl-heptanoyl-ACPmalonyl-[acyl-carrier-protein] C-acyltransferase (decarboxylating), EC 2.3.1.41
   6-methyl-heptanoyl-ACP + proton + Malonyl-[acyl-carrier protein] -> 8-methyl-3-oxo-nonanoyl-ACP + acyl carrier protein + Carbon dioxide  (cytosol)
   Genes: (ECH74042_RS03805 or ECH74042_RS04515) and unknown gene
   MetaNetX MNXR47570

63. 8-methyl-3-oxo-nonanoyl-ACPNADP+ oxidoreductase, EC 1.1.1.100
   8-methyl-3-oxo-nonanoyl-ACP + proton + Nicotinamide adenine dinucleotide phosphate - reduced <-> 8-methyl-3-hydroxy-nonanoyl-ACP + Nicotinamide adenine dinucleotide phosphate  (cytosol)
   Genes: ECH74042_RS03815 or ECH74042_RS04535
   MetaNetX MNXR27692

64. 8-methyl-trans-non-2-enoyl-ACPNAD+ oxidoreductase (A-specific), EC 1.3.1.9
   8-methyl-trans-non-2-enoyl-ACP + proton + Nicotinamide adenine dinucleotide - reduced -> 8-methyl-nonanoyl-ACP + Nicotinamide adenine dinucleotide  (cytosol)
   Genes: ECH74042_RS24000
   MetaNetX MNXR27721

65. 8-methyl-nonanoyl-ACPmalonyl-[acyl-carrier-protein] C-acyltransferase (decarboxylating), EC 2.3.1.41
   8-methyl-nonanoyl-ACP + proton + Malonyl-[acyl-carrier protein] -> 10-methyl-3-oxo-undecanoyl-ACP + acyl carrier protein + Carbon dioxide  (cytosol)
   Genes: unknown gene and (ECH74042_RS03805 or ECH74042_RS04515)
   MetaNetX MNXR47571

66. 10-methyl-3-oxo-undecanoyl-ACPNADP+ oxidoreductase, EC 1.1.1.100
   10-methyl-3-oxo-undecanoyl-ACP + proton + Nicotinamide adenine dinucleotide phosphate - reduced <-> 10-methyl-3-hydroxy-undecanoyl-ACP + Nicotinamide adenine dinucleotide phosphate  (cytosol)
   Genes: ECH74042_RS04535 or ECH74042_RS03815
   MetaNetX MNXR27696

67. 3-hydroxyacyl-CoA dehydratase (3-hydroxyisobutyryl-CoA), EC 4.2.1.17
   2-Methylprop-2-enoyl-CoA + Water -> (S)-3-Hydroxyisobutyryl-CoA  (cytosol)
   Genes: ECH74042_RS18080 or ECH74042_RS10395
   MetaNetX MNXR32870

68. 2-Methylprop-2-enoyl-CoA (2-Methylbut-2-enoyl-CoA), EC 4.2.1.17
   2-methylcrotonoyl-CoA(4-) + Water <-> (2S,3S)-3-hydroxy-2-methylbutanoyl-CoA(4-)  (cytosol)
   Genes: ECH74042_RS18080 or ECH74042_RS10395
   MetaNetX MNXR1873

69. 3-hydroxyacyl-CoA dehydrogenase (2-Methylacetoacetyl-CoA), EC 1.1.1.35
   (2S,3S)-3-hydroxy-2-methylbutanoyl-CoA(4-) + Nicotinamide adenine dinucleotide <-> 2-methylacetoacetyl-CoA(4-) + proton + Nicotinamide adenine dinucleotide - reduced  (cytosol)
   Genes: unknown gene and (ECH74042_RS18080 or ECH74042_RS10395)
   MetaNetX MNXR2909

70. Fatty-Acid- Coenzyme A Ligase (Tetradecanoate), EC 6.2.1.3
   ATP + Coenzyme A + tetradecanoate (n-C14:0) -> AMP + Diphosphate + Tetradecanoyl-CoA (n-C14:0CoA)  (cytosol)
   Genes: ECH74042_RS21575

71. C160 Fatty Acid Activation, EC 6.2.1.3
   ATP + Coenzyme A + Hexadecanoate (n-C16:0) -> AMP + Palmitoyl-CoA (n-C16:0CoA) + Diphosphate  (cytosol)
   Genes: ECH74042_RS21575

72. Fatty-Acid- Coenzyme A Ligase (Hexadecenoate)
   ATP + Coenzyme A + Hexadecenoate (n-C16:1) <-> AMP + Hexadecenoyl-CoA (n-C16:1CoA) + Diphosphate  (cytosol)
   Genes: ECH74042_RS21575
   MetaNetX MNXR99156

73. C180 Fatty Acid Activation, EC 6.2.1.3
   ATP + Coenzyme A + octadecanoate (n-C18:0) -> AMP + Diphosphate + Stearoyl-CoA (n-C18:0CoA)  (cytosol)
   Genes: ECH74042_RS21575

74. C181 Fatty Acid Activation, EC 6.2.1.3
   ATP + Coenzyme A + octadecenoate (n-C18:1) -> AMP + Octadecenoyl-CoA (n-C18:1CoA) + Diphosphate  (cytosol)
   Genes: ECH74042_RS21575

75. fatty-acid--CoA ligase (ANTEISO15), EC 6.2.1.3
   ATP + Coenzyme A + Fatty acid (Anteiso-C15:0) <-> fa4coa,Anteiso-C15:0 CoA Anteisopentadecanoyl-CoA + AMP + Diphosphate  (cytosol)
   Genes: ECH74042_RS21575
   MetaNetX MNXR27602

76. fatty-acid--CoA ligase (ANTEISO17), EC 6.2.1.3
   ATP + Coenzyme A + Fatty acid (Anteiso-C17:0) <-> fa12coa,Anteiso-C17:0 CoA Anteisoheptadecanoyl-CoA + AMP + Diphosphate  (cytosol)
   Genes: ECH74042_RS21575
   MetaNetX MNXR27605

77. fatty-acid--CoA ligase (ISO14), EC 6.2.1.3
   ATP + Coenzyme A + Fatty acid (Iso-C14:0) <-> AMP + fa1coa,Iso-C14:0 CoA Isotetradecanoyl-CoA + Diphosphate  (cytosol)
   Genes: ECH74042_RS21575
   MetaNetX MNXR27601

78. fatty-acid--CoA ligase (ISO15), EC 6.2.1.3
   ATP + Coenzyme A + Fatty acid (Iso-C15:0) <-> AMP + fa3coa,Iso-C15:0 CoA Isopentadecanoyl-CoA + Diphosphate  (cytosol)
   Genes: ECH74042_RS21575
   MetaNetX MNXR27603

79. fatty-acid--CoA ligase (ISO16), EC 6.2.1.3
   ATP + Coenzyme A + Fatty acid (iso-C16:0) <-> AMP + fa6coa,Iso-C16:0 CoA Isohexadecanoyl-CoA + Diphosphate  (cytosol)
   Genes: ECH74042_RS21575
   MetaNetX MNXR27604

80. fatty-acid--CoA ligase (ISO17), EC 6.2.1.3
   ATP + Coenzyme A + Fatty acid (Iso-C17:0) <-> AMP + fa11coa, Iso-C17:0 CoA Isoheptadecanoyl-CoA + Diphosphate  (cytosol)
   Genes: ECH74042_RS21575
   MetaNetX MNXR27606

81. 3-hydroxyacyl-CoA dehydrogenase (acetoacetyl-CoA), EC 1.1.1.35
   Acetoacetyl-CoA + proton + Nicotinamide adenine dinucleotide - reduced <-> (S)-3-hydroxybutanoyl-CoA(4-) + Nicotinamide adenine dinucleotide  (cytosol)
   Genes: (ECH74042_RS10395 or ECH74042_RS18080) and unknown gene
   MetaNetX MNXR2899

82. 3-hydroxyacyl-CoA dehydratase (3-hydroxybutanoyl-CoA), EC 4.2.1.17
   (S)-3-hydroxybutanoyl-CoA(4-) <-> crotonoyl-CoA(4-) + Water  (cytosol)
   Genes: ECH74042_RS10395 or ECH74042_RS18080
   MetaNetX MNXR1863

83. 3-hydroxyacyl-CoA dehydrogenase (3-oxohexanoyl-CoA), EC 1.1.1.35
   3-Oxohexanoyl-CoA + proton + Nicotinamide adenine dinucleotide - reduced <-> (S)-3-Hydroxyhexanoyl-CoA + Nicotinamide adenine dinucleotide  (cytosol)
   Genes: (ECH74042_RS18080 or ECH74042_RS10395) and unknown gene
   MetaNetX MNXR2901

84. 3-hydroxyacyl-CoA dehydrogenase (3-oxooctanoyl-CoA), EC 1.1.1.35
   3-Oxooctanoyl-CoA + proton + Nicotinamide adenine dinucleotide - reduced <-> (S)-3-Hydroxyoctanoyl-CoA + Nicotinamide adenine dinucleotide  (cytosol)
   Genes: unknown gene and (ECH74042_RS18080 or ECH74042_RS10395)
   MetaNetX MNXR2902

85. 3-hydroxyacyl-CoA dehydratase (3-hydroxyoctanoyl-CoA), EC 4.2.1.17
   (S)-3-Hydroxyoctanoyl-CoA <-> Water + trans-Oct-2-enoyl-CoA  (cytosol)
   Genes: ECH74042_RS10395 or ECH74042_RS18080
   MetaNetX MNXR1867

86. 3-hydroxyacyl-CoA dehydrogenase (3-oxodecanoyl-CoA), EC 1.1.1.35
   3-Oxodecanoyl-CoA + proton + Nicotinamide adenine dinucleotide - reduced <-> (S)-3-Hydroxydecanoyl-CoA + Nicotinamide adenine dinucleotide  (cytosol)
   Genes: (ECH74042_RS10395 or ECH74042_RS18080) and unknown gene
   MetaNetX MNXR2903

87. 3-hydroxyacyl-CoA dehydratase (3-hydroxydecanoyl-CoA), EC 4.2.1.17
   (S)-3-Hydroxydecanoyl-CoA <-> trans-Dec-2-enoyl-CoA + Water  (cytosol)
   Genes: ECH74042_RS10395 or ECH74042_RS18080
   MetaNetX MNXR1868

88. 3-hydroxyacyl-CoA dehydrogenase (3-oxododecanoyl-CoA), EC 1.1.1.35
   3-Oxododecanoyl-CoA + proton + Nicotinamide adenine dinucleotide - reduced <-> (S)-3-Hydroxydodecanoyl-CoA + Nicotinamide adenine dinucleotide  (cytosol)
   Genes: unknown gene and (ECH74042_RS10395 or ECH74042_RS18080)
   MetaNetX MNXR2904

89. 3-hydroxyacyl-CoA dehydratase (3-hydroxydodecanoyl-CoA), EC 4.2.1.17
   (S)-3-Hydroxydodecanoyl-CoA <-> trans-Dodec-2-enoyl-CoA + Water  (cytosol)
   Genes: ECH74042_RS10395 or ECH74042_RS18080
   MetaNetX MNXR1869

90. 3-hydroxyacyl-CoA dehydrogenase (3-oxotetradecanoyl-CoA), EC 1.1.1.35
   3-Oxotetradecanoyl-CoA + proton + Nicotinamide adenine dinucleotide - reduced <-> (S)-3-Hydroxytetradecanoyl-CoA + Nicotinamide adenine dinucleotide  (cytosol)
   Genes: (ECH74042_RS10395 or ECH74042_RS18080) and unknown gene
   MetaNetX MNXR2905

91. 3-hydroxyacyl-CoA dehydratase (3-hydroxytetradecanoyl-CoA), EC 4.2.1.17
   (S)-3-Hydroxytetradecanoyl-CoA <-> Water + trans-Tetradec-2-enoyl-CoA  (cytosol)
   Genes: ECH74042_RS10395 or ECH74042_RS18080
   MetaNetX MNXR1870

92. 3-hydroxyacyl-CoA dehydrogenase (3-oxohexadecanoyl-CoA), EC 1.1.1.35
   3-oxopalmitoyl-CoA(4-) + proton + Nicotinamide adenine dinucleotide - reduced <-> (S)-3-Hydroxyhexadecanoyl-CoA + Nicotinamide adenine dinucleotide  (cytosol)
   Genes: unknown gene and (ECH74042_RS10395 or ECH74042_RS18080)
   MetaNetX MNXR2906

93. 3-hydroxyacyl-CoA dehydratase (3-hydroxyhexadecanoyl-CoA), EC 4.2.1.17
   (S)-3-Hydroxyhexadecanoyl-CoA <-> Water + trans-Hexadec-2-enoyl-CoA  (cytosol)
   Genes: ECH74042_RS18080 or ECH74042_RS10395
   MetaNetX MNXR1871

94. 3-hydroxyadipyl-CoA dehydrogenase (NADH), EC 1.1.1.35
   (3S)-3-Hydroxyadipyl-CoA + Nicotinamide adenine dinucleotide -> proton + Nicotinamide adenine dinucleotide - reduced + 3-Oxoadipyl-CoA  (cytosol)
   Genes: unknown gene and (ECH74042_RS10395 or ECH74042_RS18080)
   MetaNetX MNXR60328

95. beta-ketoacyl-ACP synthase, EC 2.3.1.41
   Acetyl-ACP + proton + Malonyl-[acyl-carrier protein] -> acyl carrier protein + Acetoacetyl-ACP + Carbon dioxide  (cytosol)
   Genes: ((ECH74042_RS04515 or ECH74042_RS03805) and unknown gene) or ECH74042_RS18165
   MetaNetX MNXR83172

96. 3-oxoacyl-[acyl-carrier-protein] reductase (n-C4:0), EC 1.1.1.100
   Acetoacetyl-ACP + proton + Nicotinamide adenine dinucleotide phosphate - reduced <-> (3R)-3-Hydroxyacyl-[acyl-carrier protein] + Nicotinamide adenine dinucleotide phosphate  (cytosol)
   Genes: ECH74042_RS03815 or ECH74042_RS04535
   MetaNetX MNXR74285

97. 3-hydroxyacyl-[acyl-carrier-protein] dehydratase (n-C4:0), EC 4.2.1.59
   (3R)-3-Hydroxyacyl-[acyl-carrier protein] -> But-2-enoyl-[acyl-carrier protein] + Water  (cytosol)
   MetaNetX MNXR71008

98. enoyl-[acyl-carrier-protein] reductase (NADH) (n-C4:0), EC 1.3.1.9
   But-2-enoyl-[acyl-carrier protein] + proton + Nicotinamide adenine dinucleotide - reduced -> Butyryl-ACP (n-C4:0ACP) + Nicotinamide adenine dinucleotide  (cytosol)
   Genes: ECH74042_RS24000

99. 3-oxoacyl-[acyl-carrier-protein] synthase (n-C6:0), EC 2.3.1.41
   Butyryl-ACP (n-C4:0ACP) + proton + Malonyl-[acyl-carrier protein] -> 3-Oxohexanoyl-[acyl-carrier protein] + acyl carrier protein + Carbon dioxide  (cytosol)
   Genes: ((ECH74042_RS04515 or ECH74042_RS03805) and unknown gene) or ECH74042_RS18165
   MetaNetX MNXR81385

100. 3-oxoacyl-[acyl-carrier-protein] reductase (n-C6:0), EC 1.1.1.100
   3-Oxohexanoyl-[acyl-carrier protein] + proton + Nicotinamide adenine dinucleotide phosphate - reduced <-> (R)-3-Hydroxyhexanoyl-[acyl-carrier protein] + Nicotinamide adenine dinucleotide phosphate  (cytosol)
   Genes: ECH74042_RS03815 or ECH74042_RS04535
   MetaNetX MNXR68190

101. 3-hydroxyacyl-[acyl-carrier-protein] dehydratase (n-C6:0), EC 4.2.1.59
   (R)-3-Hydroxyhexanoyl-[acyl-carrier protein] -> Water + trans-Hex-2-enoyl-[acyl-carrier protein]  (cytosol)
   MetaNetX MNXR68177

102. enoyl-[acyl-carrier-protein] reductase (NADH) (n-C6:0), EC 1.3.1.9
   proton + Nicotinamide adenine dinucleotide - reduced + trans-Hex-2-enoyl-[acyl-carrier protein] -> Hexanoyl-ACP (n-C6:0ACP) + Nicotinamide adenine dinucleotide  (cytosol)
   Genes: ECH74042_RS24000
   MetaNetX MNXR68780

103. 3-oxoacyl-[acyl-carrier-protein] synthase (n-C8:0), EC 2.3.1.41
   proton + Hexanoyl-ACP (n-C6:0ACP) + Malonyl-[acyl-carrier protein] -> 3-Oxooctanoyl-[acyl-carrier protein] + acyl carrier protein + Carbon dioxide  (cytosol)
   Genes: (unknown gene and (ECH74042_RS04515 or ECH74042_RS03805)) or ECH74042_RS18165
   MetaNetX MNXR81386

104. 3-oxoacyl-[acyl-carrier-protein] reductase (n-C8:0), EC 1.1.1.100
   3-Oxooctanoyl-[acyl-carrier protein] + proton + Nicotinamide adenine dinucleotide phosphate - reduced <-> (R)-3-Hydroxyoctanoyl-[acyl-carrier protein] + Nicotinamide adenine dinucleotide phosphate  (cytosol)
   Genes: ECH74042_RS04535 or ECH74042_RS03815
   MetaNetX MNXR68191

105. 3-hydroxyacyl-[acyl-carrier-protein] dehydratase (n-C8:0), EC 4.2.1.59
   (R)-3-Hydroxyoctanoyl-[acyl-carrier protein] -> Water + trans-Oct-2-enoyl-[acyl-carrier protein]  (cytosol)
   MetaNetX MNXR68178

106. enoyl-[acyl-carrier-protein] reductase (NADH) (n-C8:0), EC 1.3.1.9
   proton + Nicotinamide adenine dinucleotide - reduced + trans-Oct-2-enoyl-[acyl-carrier protein] -> Nicotinamide adenine dinucleotide + Octanoyl-ACP (n-C8:0ACP)  (cytosol)
   Genes: ECH74042_RS24000
   MetaNetX MNXR68782

107. 3-oxoacyl-[acyl-carrier-protein] synthase (n-C10:0), EC 2.3.1.41
   proton + Malonyl-[acyl-carrier protein] + Octanoyl-ACP (n-C8:0ACP) -> 3-Oxodecanoyl-[acyl-carrier protein] + acyl carrier protein + Carbon dioxide  (cytosol)
   Genes: (unknown gene and (ECH74042_RS03805 or ECH74042_RS04515)) or ECH74042_RS18165
   MetaNetX MNXR81380

108. 3-oxoacyl-[acyl-carrier-protein] reductase (n-C10:0), EC 1.1.1.100
   3-Oxodecanoyl-[acyl-carrier protein] + proton + Nicotinamide adenine dinucleotide phosphate - reduced <-> (R)-3-Hydroxydecanoyl-[acyl-carrier protein] + Nicotinamide adenine dinucleotide phosphate  (cytosol)
   Genes: ECH74042_RS03815 or ECH74042_RS04535
   MetaNetX MNXR68183

109. 3-hydroxyacyl-[acyl-carrier-protein] dehydratase (n-C10:0), EC 4.2.1.59
   (R)-3-Hydroxydecanoyl-[acyl-carrier protein] -> Water + trans-Dec-2-enoyl-[acyl-carrier protein]  (cytosol)
   MetaNetX MNXR68167

110. enoyl-[acyl-carrier-protein] reductase (NADH) (n-C10:0), EC 1.3.1.9
   proton + Nicotinamide adenine dinucleotide - reduced + trans-Dec-2-enoyl-[acyl-carrier protein] -> Decanoyl-ACP (n-C10:0ACP) + Nicotinamide adenine dinucleotide  (cytosol)
   Genes: ECH74042_RS24000
   MetaNetX MNXR68768

111. 3-oxoacyl-[acyl-carrier-protein] synthase (n-C12:0), EC 2.3.1.41
   Decanoyl-ACP (n-C10:0ACP) + proton + Malonyl-[acyl-carrier protein] -> 3-Oxododecanoyl-[acyl-carrier protein] + acyl carrier protein + Carbon dioxide  (cytosol)
   Genes: (unknown gene and (ECH74042_RS04515 or ECH74042_RS03805)) or ECH74042_RS18165
   MetaNetX MNXR81381

112. 3-oxoacyl-[acyl-carrier-protein] reductase (n-C12:0), EC 1.1.1.100
   3-Oxododecanoyl-[acyl-carrier protein] + proton + Nicotinamide adenine dinucleotide phosphate - reduced <-> (R)-3-Hydroxydodecanoyl-[acyl-carrier protein] + Nicotinamide adenine dinucleotide phosphate  (cytosol)
   Genes: ECH74042_RS04535 or ECH74042_RS03815
   MetaNetX MNXR68184

113. 3-hydroxyacyl-[acyl-carrier-protein] dehydratase (n-C12:0), EC 4.2.1.59
   (R)-3-Hydroxydodecanoyl-[acyl-carrier protein] -> Water + trans-Dodec-2-enoyl-[acyl-carrier protein]  (cytosol)
   MetaNetX MNXR68168

114. enoyl-[acyl-carrier-protein] reductase (NADH) (n-C12:0), EC 1.3.1.9
   proton + Nicotinamide adenine dinucleotide - reduced + trans-Dodec-2-enoyl-[acyl-carrier protein] -> Dodecanoyl-ACP (n-C12:0ACP) + Nicotinamide adenine dinucleotide  (cytosol)
   Genes: ECH74042_RS24000
   MetaNetX MNXR68770

115. 3-oxoacyl-[acyl-carrier-protein] synthase (n-C14:0), EC 2.3.1.41
   Dodecanoyl-ACP (n-C12:0ACP) + proton + Malonyl-[acyl-carrier protein] -> 3-Oxotetradecanoyl-[acyl-carrier protein] + acyl carrier protein + Carbon dioxide  (cytosol)
   Genes: (unknown gene and (ECH74042_RS04515 or ECH74042_RS03805)) or ECH74042_RS18165
   MetaNetX MNXR81382

116. 3-oxoacyl-[acyl-carrier-protein] reductase (n-C14:0), EC 1.1.1.100
   3-Oxotetradecanoyl-[acyl-carrier protein] + proton + Nicotinamide adenine dinucleotide phosphate - reduced <-> (R)-3-Hydroxytetradecanoyl-[acyl-carrier protein] + Nicotinamide adenine dinucleotide phosphate  (cytosol)
   Genes: ECH74042_RS04535 or ECH74042_RS03815
   MetaNetX MNXR68185

117. 3-hydroxyacyl-[acyl-carrier-protein] dehydratase (n-C14:0), EC 4.2.1.59
   (R)-3-Hydroxytetradecanoyl-[acyl-carrier protein] -> Water + trans-Tetradec-2-enoyl-[acyl-carrier protein]  (cytosol)
   MetaNetX MNXR68170

118. enoyl-[acyl-carrier-protein] reductase (NADH) (n-C14:0), EC 1.3.1.9
   proton + Nicotinamide adenine dinucleotide - reduced + trans-Tetradec-2-enoyl-[acyl-carrier protein] -> Myristoyl-ACP (n-C14:0ACP) + Nicotinamide adenine dinucleotide  (cytosol)
   Genes: ECH74042_RS24000
   MetaNetX MNXR68773

119. 3-oxoacyl-[acyl-carrier-protein] synthase (n-C16:0), EC 2.3.1.41
   proton + Malonyl-[acyl-carrier protein] + Myristoyl-ACP (n-C14:0ACP) -> 3-Oxohexadecanoyl-[acyl-carrier protein] + acyl carrier protein + Carbon dioxide  (cytosol)
   Genes: (unknown gene and (ECH74042_RS03805 or ECH74042_RS04515)) or ECH74042_RS18165
   MetaNetX MNXR81383

120. 3-oxoacyl-[acyl-carrier-protein] reductase (n-C16:0), EC 1.1.1.100
   3-Oxohexadecanoyl-[acyl-carrier protein] + proton + Nicotinamide adenine dinucleotide phosphate - reduced <-> R-3-hydroxypalmitoyl-[acyl-carrier protein] + Nicotinamide adenine dinucleotide phosphate  (cytosol)
   Genes: ECH74042_RS04535 or ECH74042_RS03815
   MetaNetX MNXR68186

121. 3-hydroxyacyl-[acyl-carrier-protein] dehydratase (n-C16:0), EC 4.2.1.59
   R-3-hydroxypalmitoyl-[acyl-carrier protein] -> Water + trans-Hexadec-2-enoyl-[acyl-carrier protein]  (cytosol)
   MetaNetX MNXR68172

122. enoyl-[acyl-carrier-protein] reductase (NADH) (n-C16:0), EC 1.3.1.9
   proton + Nicotinamide adenine dinucleotide - reduced + trans-Hexadec-2-enoyl-[acyl-carrier protein] -> Nicotinamide adenine dinucleotide + Palmitoyl-ACP (n-C16:0ACP)  (cytosol)
   Genes: ECH74042_RS24000
   MetaNetX MNXR74372

123. 3-oxoacyl-[acyl-carrier-protein] synthase (n-C18:0), EC 2.3.1.41
   proton + Malonyl-[acyl-carrier protein] + Palmitoyl-ACP (n-C16:0ACP) -> 3-Oxooctadecanoyl-[acyl-carrier protein] + acyl carrier protein + Carbon dioxide  (cytosol)
   Genes: (ECH74042_RS04515 or ECH74042_RS03805) and unknown gene
   MetaNetX MNXR79893

124. 3-oxoacyl-[acyl-carrier-protein] reductase (n-C18:0), EC 1.1.1.100
   3-Oxooctadecanoyl-[acyl-carrier protein] + proton + Nicotinamide adenine dinucleotide phosphate - reduced <-> (R)-3-Hydroxyoctadecanoyl-[acyl-carrier protein] + Nicotinamide adenine dinucleotide phosphate  (cytosol)
   Genes: ECH74042_RS03815 or ECH74042_RS04535
   MetaNetX MNXR27735

125. 3-hydroxyacyl-[acyl-carrier-protein] dehydratase (n-C18:0), EC 4.2.1.59
   (R)-3-Hydroxyoctadecanoyl-[acyl-carrier protein] -> Water + trans-octadec-2-enoyl-[acyl-carrier protein]  (cytosol)
   MetaNetX MNXR27736

126. enoyl-[acyl-carrier-protein] reductase (NADH) (n-C18:0), EC 1.3.1.9
   proton + Nicotinamide adenine dinucleotide - reduced + trans-octadec-2-enoyl-[acyl-carrier protein] -> Nicotinamide adenine dinucleotide + Octadecanoyl-ACP (n-C18:0ACP)  (cytosol)
   Genes: ECH74042_RS24000
   MetaNetX MNXR27738

Genes: ECH74042_RS03815, ECH74042_RS04535, ECH74042_RS03805, ECH74042_RS04515, ECH74042_RS18165, ECH74042_RS24000, ECH74042_RS10395, ECH74042_RS18080, ECH74042_RS21575

Subsystem: Fatty acid synthesis